Model Exported from COBRA Toolbox (emilpaulitz/PCM): import
Organism: an organism or community that the file does not name
25 reactions.

Boundary reactions, chloroplast, enters the system: Photon.
Boundary reactions, cytosol, enters the system: Acetate; Adenosine 5-monophosphate; CO2, carbon dioxide; Coenzyme A; Cytidine triphosphate; Guanosine diphosphate; beta-D-glucose 6-phosphate; Guanosine triphosphate; H2O, water; Hydrosulfide; Nicotinamide adenine dinucleotide; Nitrite; D-Ribose; Sulfate; Uracil; (R)-N6-dihydrolipoyl-L-lysyl-(protein); S-Adenosylmethionine; [GP0101] PC(16:0/18:2(9Z,12Z)); [GP0101] PC(18:1(9Z)_18:2(9Z,12Z)); [GP0101] PC(18:2(9Z,12Z)/18:2(9Z,12Z)); H+, proton; Glutamate; tRNA(Glu); Magnesium_cation.